L-cysteine biosynthesis I in an organism or community that the file does not name
Subsystem of filtered-Reactions.tbl (DriesClose/Validation-PaRMMoSaHN), a genome-scale metabolic model of an organism or community that the file does not name. It holds 5 reactions and 2 genes.

1. O3-acetyl-L-serine:hydrogen-sulfide 2-amino-2-carboxyethyltransferase, EC 2.5.1.47
   H2S + O-Acetyl-L-serine => Acetate + L-Cysteine  (cytosol)
   Genes: NOEMGP_05160

2. O3-Acetyl-L-serine acetate-lyase (adding hydrogen sulfide), EC 2.5.1.47
   O-Acetyl-L-serine + H2S2O3 <=> H+ + Acetate + S-sulfocysteine  (cytosol)
   Genes: NOEMGP_05160

3. cysteine synthase (Selenide), EC 2.5.1.47
   O-Acetyl-L-serine + Selenide <=> H+ + Acetate + L-Selenocysteine  (cytosol)
   Genes: NOEMGP_05160

4. O3-Acetyl-L-serine acetate-lyase (adding hydrogen sulfide), EC 2.5.1.47
   O-Acetyl-L-serine + Selenide => H+ + Acetate + Selenocysteine  (cytosol)
   Genes: NOEMGP_05160

5. O3-acetyl-L-serine:thiosulfate 2-amino-2-carboxyethyltransferase (reducing, L-cysteine-forming), EC 2.5.1.49
   O-Acetyl-L-serine + H2S2O3 + trdrd => H+ + Acetate + L-Cysteine + Sulfite + trdox  (cytosol)
   Genes: NOEMGP_01710 or NOEMGP_05160